AGORA2 Pseudomonas stutzeri KOS6: Arginine and proline metabolism
Organism: Pseudomonas stutzeri KOS6
26 reactions and 28 genes.
Reactions are grouped by the subsystem they have in other AGORA2 strains.

reaction | equation | compartment | EC | gene rule | PMID
5-deoxyadenosine nuclosidase | 5-Deoxyadenosine + H2O → 5-deoxyribose + Adenine | cytoplasm | - | - | -
acetylornithine transaminase | N(2)-acetyl-L-ornithine + 2-Oxoglutarate ⇌ 2-acetamido-5-oxopentanoate + L-glutamate | cytoplasm | 2.6.1.11 | - | -
glutamate 5-kinase | ATP + L-glutamate → ADP + L-Glutamate 5-phosphate | cytoplasm | 2.7.2.11 | B597_RS41345 | -
Glutamate-5-semialdehyde dehydrogenase, reversible | L-Glutamate 5-phosphate + H+ + NADPH ⇌ L-Glutamate 5-semialdehyde + NADP+ + phosphate | cytoplasm | 1.2.1.41 | B597_RS30645 | -
ornithine transacetylase | N(2)-acetyl-L-ornithine + L-glutamate ⇌ N-acetyl-L-glutamate(2-) + Ornithine | cytoplasm | 2.3.1.35 | B597_RS28235 | -
acetylglutamate kinase | N-acetyl-L-glutamate(2-) + ATP → N-acetyl-L-gamma-glutamyl phosphate(3-) + ADP | cytoplasm | 2.7.2.8 | B597_RS35565 | -
Adenosylmethionine Decarboxylase | S-Adenosyl-L-methionine + H+ → S-Adenosylmethioninamine + CO2 | cytoplasm | 4.1.1.50 | - | -
allophanate hydrolase | Allophanate + H2O + 3 H+ → 2 CO2 + 2 Ammonium | cytoplasm | 3.5.1.54 | B597_RS38595 or (B597_RS45620 and B597_RS45615) | -
amidase | 4-Guanidinobutanamide + H2O → 4-Guanidinobutanoate + Ammonium | cytoplasm | 3.5.1.4 | B597_RS27565 or B597_RS44415 | -
amidase | H2O + 2-Phenylacetamide → Ammonium + phenylacetate | cytoplasm | 3.5.1.4 | B597_RS44415 or B597_RS27565 | -
amidase | Acetamide + H2O → Acetate + Ammonium | cytoplasm | 3.5.1.4 | B597_RS44415 or B597_RS27565 | -
amidase | Acrylamide + H2O → acrylate + Ammonium | cytoplasm | 3.5.1.4 | B597_RS44415 or B597_RS27565 | -
arginine decarboxylase | L-arginine + H+ → agmatinium(2+) + CO2 | cytoplasm | 4.1.1.19 | B597_RS41440 | -
Agmantine deiminase | agmatinium(2+) + H2O → N-Carbamoylputrescine + Ammonium | cytoplasm | 3.5.3.12 | B597_RS33070 | -
agmatinase | agmatinium(2+) + H2O → Putrescine + Urea | cytoplasm | 3.5.3.11 | - | -
urease | H2O + 2 H+ + Urea → CO2 + 2 Ammonium | cytoplasm | 3.5.1.5 | (B597_RS30390 and B597_RS30380 and B597_RS30395) or (B597_RS30435 and B597_RS30430 and B597_RS30375 and B597_RS30425) | -
L-Erythro-4-Hydroxyglutamate:2-Oxoglutarate Aminotransferase | 2-Oxoglutarate + erythro-4-hydroxy-L-glutamate(1-) → 4-hydroxy-2-oxoglutarate(2-) + L-glutamate | cytoplasm | 2.6.1.1 | B597_RS25985 or B597_RS29380 or B597_RS45940 or B597_RS30340 | -
2-dehydro-3-deoxy-phosphogluconate aldolase | 4-hydroxy-2-oxoglutarate(2-) ⇌ glyoxylate + Pyruvate | cytoplasm | 4.1.2.14 | B597_RS45980 and B597_RS45980 | -
methylthioadenosine nucleosidase | 5-Methylthioadenosine + H2O → 5-Methylthio-D-ribose + Adenine | cytoplasm | 3.2.2.16 | - | -
5-Methylthioribose-1-Phosphate Isomerase | 5-Methylthio-5-deoxy-D-ribose 1-phosphate ⇌ 5-Methylthio-5-deoxy-D-ribulose 1-phosphate | cytoplasm | 5.3.1.23 | B597_RS45895 | -
L-ProlineNADP+ 5-oxidoreductase | NADP+ + L-proline ⇌ 1-Pyrroline-5-carboxylate + 2 H+ + NADPH | cytoplasm | 1.5.1.2 | B597_RS31530 | -
L-ProlineNAD+ 5-Oxidoreductase | NAD+ + L-proline → 1-Pyrroline-5-carboxylate + 2 H+ + NADH | cytoplasm | 1.5.1.2, 1.5.99.8 | B597_RS31530 | -
Proline Dehydrogenase | FAD + L-proline → 1-Pyrroline-5-carboxylate + FADH2 + H+ | cytoplasm | 1.5.-.-, 1.5.99.8 | B597_RS42705 | -
Proline dehydrogenase (trans-4-Hydroxy-L-proline) | trans-4-hydroxy-L-proline + FAD ⇌ L-1-Pyrroline-3-hydroxy-5-carboxylate + FADH2 + H+ | cytoplasm | 1.5.99.8 | B597_RS42705 | -
Succinylglutamate desuccinylase | H2O + N2-Succinyl-L-glutamate → L-glutamate + Succinate | cytoplasm | 3.5.1.96 | B597_RS45220 | -
Succinylornithine transaminase | 2-Oxoglutarate + N2-Succinyl-L-ornithine → L-glutamate + N2-Succinyl-L-glutamate 5-semialdehyde | cytoplasm | 2.6.1.81 | B597_RS45210 | -